Organism: Bos taurus
Category: Metabolic

## Summary
A triglyceride (TG, triacylglycerol, TAG, or triacylglyceride) is an ester derived from glycerol and three fatty acids. Triglycerides are the main constituents of body fat in humans and other animals, as well as vegetable fat. They are also present in the blood to enable the bidirectional transference of adipose fat and blood glucose from the liver, and are a major component of human skin oils (Wikipedia). De novo biosynthesis of triglycerides is also known as the phosphatidic acid pathway, and it is mainly associated with the liver and adipose tissue. All membrane-localized enzymes are coloured dark green in the image. First, dihydroxyacetone phosphate (or glycerone phosphate) from glycolysis is used by the cytosolic enzyme glycerol-3-phosphate dehydrogenase [NAD(+)] to synthesize sn-glycerol 3-phosphate. Second, the mitochondrial outer membrane enzyme glycerol-3-phosphate acyltransferase esterifies an acyl-group to the sn-1 position of sn-glycerol 3-phosphate to form 1-acyl-sn-glycerol 3-phosphate (lysophosphatidic acid or LPA). The next three steps are localized to the endoplasmic reticulum membrane. The enzyme 1-acyl-sn-glycerol-3-phosphate acyltransferase converts LPA into phosphatidic acid (1,2-diacyl-sn-glycerol 3-phosphate) by esterifying an acyl-group to the sn-2 position of the glycerol backbone. Next, magnesium-dependent phosphatidate phosphatase catalyzes the conversion of phosphatidic acid into diacylglycerol. Last, the enzyme diacylglycerol O-acyltransferase synthesizes triacylglycerol from diacylglycerol and a fatty acyl-CoA.

## Proteins
Glycerol-3-phosphate dehydrogenase [NAD(+)], cytoplasmic (GPD1, Q5EA88); Dihydroxyacetone phosphate acyltransferase (GNPAT, A4IF87); Lipin 1 (LPIN1, E1BPE8); Diacylglycerol O-acyltransferase 1 (DGAT1, Q8MK44); 1-acyl-sn-glycerol-3-phosphate acyltransferase alpha (AGPAT1, Q95JH2)

## Metabolites
Coenzyme A; DG(21:0/10:0/0:0); Decanoyl-CoA; Dihydroxyacetone phosphate; Glycerol 3-phosphate; Heneicosanoyl-CoA; Hydrogen Ion; LPA(21:0/0:0); NAD; NADH; PA(21:0/10:0); Phosphate; Stearoyl-CoA; TG(21:0/10:0/18:0); Water

## Reactions
1. NADH + Dihydroxyacetone phosphate + Hydrogen Ion => NAD + Glycerol 3-phosphate; enzyme: Glycerol-3-phosphate dehydrogenase [NAD(+)], cytoplasmic (GPD1)
2. Heneicosanoyl-CoA + Glycerol 3-phosphate => Coenzyme A + LPA(21:0/0:0); enzyme: Dihydroxyacetone phosphate acyltransferase (GNPAT)
3. Transport: LPA(21:0/0:0) [Mitochondrial Outer Membrane] => LPA(21:0/0:0) [Endoplasmic Reticulum Membrane]
4. LPA(21:0/0:0) + Decanoyl-CoA => Coenzyme A + PA(21:0/10:0); enzyme: 1-acyl-sn-glycerol-3-phosphate acyltransferase alpha (AGPAT1)
5. Water + PA(21:0/10:0) => DG(21:0/10:0/0:0) + Phosphate; enzyme: Lipin 1 (LPIN1)
6. Stearoyl-CoA + DG(21:0/10:0/0:0) => Coenzyme A + TG(21:0/10:0/18:0); enzyme: Diacylglycerol O-acyltransferase 1 (DGAT1)

## Linked pathways
Glycolysis via Dihydroxyacetone phosphate

Pathway: De Novo Triacylglycerol Biosynthesis TG(21:0/10:0/18:0) (SMP0108337, PW109379)